Glycosaminoglycan degradation in Cellvibrio japonicus (strain Ueda107)
Subsystem of Path2Models BMID000000140293, a genome-scale metabolic model of Cellvibrio japonicus (strain Ueda107). It holds 2 reactions and 2 genes.
The model assigns no subsystems; reactions are grouped by the KEGG pathway of their KEGG reaction, so a group may be only a fragment of its pathway. Arrows are two-way because the pipeline did not curate directions.

reaction | equation | compartment | EC | gene rule | PMID
MNXR17571_i: R07809_c | H2O + MNXM9280 <-> N-acetyl-D-galactosamine + MNXM9325 | intracellular | 3.2.1.52 | CJA_0287 or CJA_0350 | -
MNXR17572_i: R07810_c | H2O + MNXM7904 <-> N-acetyl-D-galactosamine + MNXM9325 | intracellular | 3.2.1.52 | CJA_0287 or CJA_0350 | -

Genes: CJA_0287, CJA_0350